Path2Models BMID000000142211: Lysine biosynthesis
Organism: Synechocystis sp. PCC 6803
13 reactions and 20 genes.
The model assigns no subsystems; reactions are grouped by the KEGG pathway of their KEGG reaction, so a group may be only a fragment of its pathway. Arrows are two-way because the pipeline did not curate directions.

1. ATP:L-aspartate 4-phosphotransferase (MNXR861_i), EC 2.7.2.4
   ATP + L-aspartate(1-) ⇌ 4-phosphonato-L-aspartic acid(2-) + ADP  (intracellular)
   Genes: SYNGTS_2972 or MetaCyc_GJOT_3026_MONOMER

2. L-Aspartate-4-semialdehyde:NADP+ oxidoreductase (phosphorylating) (MNXR832_i), EC 1.2.1.11
   H(+) + 4-phosphonato-L-aspartic acid(2-) + NADPH ⇌ L-aspartate 4-semialdehyde + NADP(+) + phosphate  (intracellular)
   Genes: SYNGTS_2906 or MetaCyc_GJOT_2954_MONOMER

3. L-Homoserine:NAD+ oxidoreductase (MNXR3044_i), EC 1.1.1.3
   H(+) + NADH(2-) + L-aspartate 4-semialdehyde ⇌ L-homoserine zwitterion + NAD(+)  (intracellular)
   Genes: SYNGTS_2362

4. L-homoserine:NADP+ oxidoreductase (MNXR3045_i), EC 1.1.1.3
   H(+) + L-aspartate 4-semialdehyde + NADPH ⇌ L-homoserine zwitterion + NADP(+)  (intracellular)
   Genes: SYNGTS_2362 or MetaCyc_GJOT_2403_MONOMER

5. 2,3,4,5-Tetrahydrodipicolinate:NADP+ oxidoreductase (MNXR1556_i), EC 1.3.1.26
   H(+) + NADPH + (S)-2,3-dihydrodipicolinate ⇌ (S)-2,3,4,5-tetrahydrodipicolinate(2-) + NADP(+)  (intracellular)
   Genes: SYNGTS_0066

6. LL-2,6-diaminoheptanedioate:2-oxoglutarate aminotransferase (MNXR33992_i), EC 2.6.1.83
   H(+) + H2O + (S)-2,3,4,5-tetrahydrodipicolinate(2-) + L-glutamate ⇌ 2-oxoglutarate + (2S,6S)-2,6-diaminopimelic acid dizwitterion  (intracellular)
   Genes: SYNGTS_2240 or SYNGTS_2621 or MetaCyc_GJOT_2666_MONOMER

7. LL-2,6-Diaminoheptanedioate 2-epimerase (MNXR1432_i), EC 5.1.1.7
   (2S,6S)-2,6-diaminopimelic acid dizwitterion ⇌ meso-2,6-diaminopimelic acid dizwitterion  (intracellular)
   Genes: SYNGTS_3079 or MetaCyc_GJOT_3136_MONOMER

8. meso-2,6-diaminoheptanedioate carboxy-lyase (L-lysine-forming) (MNXR1430_i), EC 4.1.1.20
   H(+) + meso-2,6-diaminopimelic acid dizwitterion ⇌ CO(2) + L-lysinium(1+)  (intracellular)
   Genes: SYNGTS_2868 or MetaCyc_GJOT_2914_MONOMER

9. UDP-N-acetylmuramoyl-L-alanyl-D-glutamate:(L)-meso-2,6-diaminoheptanedioate gamma-ligase (ADP-forming) (MNXR5186_i), EC 6.3.2.13
   H(+) + UDP-N-acetylmuramoyl-L-alanyl-D-gamma-glutamyl-meso-2,6-diaminoheptanedioate(4-) + ADP + phosphate ⇌ ATP + meso-2,6-diaminopimelic acid dizwitterion + UDP-N-acetylmuramoyl-L-alanyl-D-glutamate(4-)  (intracellular)
   Genes: SYNGTS_2852 or MetaCyc_GJOT_2898_MONOMER

10. 2,3,4,5-Tetrahydrodipicolinate:NAD+ oxidoreductase (MNXR15595_i), EC 1.3.1.26
   H(+) + NADH(2-) + (S)-2,3-dihydrodipicolinate ⇌ (S)-2,3,4,5-tetrahydrodipicolinate(2-) + NAD(+)  (intracellular)
   Genes: SYNGTS_0066

11. R04336 (MNXR15641_i), EC 3.5.99.-
   H(+) + H2O + (S)-2,3,4,5-tetrahydrodipicolinate(2-) ⇌ (S)-2-amino-6-oxopimelate  (intracellular)

12. L-aspartate-4-semialdehyde hydro-lyase [adding pyruvate and cyclizing; (2S,4S)-4-hydroxy-2,3,4,5-tetrahydrodipicolinate-forming] (MNXR61396_i), EC 4.3.3.-, 4.3.3.7
   pyruvate + L-aspartate 4-semialdehyde ⇌ H(+) + H2O + (4S)-4-hydroxy-2,3,4,5-tetrahydro-(2S)-dipicolinate  (intracellular)
   Genes: SYNGTS_2907 or MetaCyc_GJOT_2955_MONOMER

13. UDP-N-acetylmuramoyl-L-alanyl-D-glutamyl-meso-2,6-diaminoheptanedioate:D-alanyl-D-alanine ligase(ADP-forming) (MNXR5251_i), EC 6.3.2.10, 6.3.2.15
   H(+) + UDP-N-acetylmuramoyl-L-alanyl-D-glutamyl-6-carboxy-L-lysyl-D-alanyl-D-alanine + ADP + phosphate ⇌ UDP-N-acetylmuramoyl-L-alanyl-D-gamma-glutamyl-meso-2,6-diaminoheptanedioate(4-) + ATP + D-alanyl-D-alanine  (intracellular)
   Genes: SYNGTS_1596 or MetaCyc_GJOT_1616_MONOMER

Genes: SYNGTS_2972, MetaCyc_GJOT_3026_MONOMER, SYNGTS_2906, MetaCyc_GJOT_2954_MONOMER, SYNGTS_2362, MetaCyc_GJOT_2403_MONOMER, SYNGTS_2240, SYNGTS_2621, MetaCyc_GJOT_2666_MONOMER, SYNGTS_1596, MetaCyc_GJOT_1616_MONOMER, SYNGTS_2907, MetaCyc_GJOT_2955_MONOMER, SYNGTS_0066, SYNGTS_3079, MetaCyc_GJOT_3136_MONOMER, SYNGTS_2868, MetaCyc_GJOT_2914_MONOMER, SYNGTS_2852, MetaCyc_GJOT_2898_MONOMER